A KEGG organism pathway
Organism: Granulicella sp. 5B5 (Prokaryotes > Bacteria > Acidobacteriota > Granulicella)
Projected from a reference pathway through KEGG orthologs, so not all of it need apply to this organism.
Only part of this genome's gene assignments is listed here.

Reactions
* Glycerol => sn-Glycerol 3-phosphate. ATP + Glycerol <=> ADP + sn-Glycerol 3-phosphate (R00847, EC 2.7.1.30). Catalysed by glycerol kinase: glpK (GOB94_09485).
* Acyl phosphate + sn-Glycerol 3-phosphate => 1-Acyl-sn-glycerol 3-phosphate. Acyl phosphate + sn-Glycerol 3-phosphate <=> 1-Acyl-sn-glycerol 3-phosphate + Orthophosphate (R12241, EC 2.3.1.275). Catalysed by acyl phosphate:glycerol-3-phosphate acyltransferase: plsY (GOB94_05790).
* Digalactosyl-diacylglycerol => 1,2-Diacyl-3-beta-D-galactosyl-sn-glycerol. Digalactosyl-diacylglycerol + H2O <=> 1,2-Diacyl-3-beta-D-galactosyl-sn-glycerol + D-Galactose (R04470, EC 3.2.1.22). Catalysed by alpha-galactosidase: GOB94_05330, GOB94_09495, GOB94_11775.
* D-Glyceraldehyde <=> D-Glycerate. D-Glyceraldehyde + NAD+ + H2O <=> D-Glycerate + NADH + H+ (R01752, EC 1.2.1.3). Catalysed by aldehyde dehydrogenase (NAD+): GOB94_15550.
* Glycerol <=> D-Glyceraldehyde. Glycerol + NADP+ <=> D-Glyceraldehyde + NADPH + H+ (R01041, EC 1.1.1.2). Catalysed by alcohol dehydrogenase (NADP+): GOB94_08570, GOB94_11515.
* Acyl-[acyl-carrier protein] => Acyl phosphate. Acyl-[acyl-carrier protein] + Orthophosphate <=> Acyl phosphate + Acyl-carrier protein (R12240, EC 2.3.1.274). Catalysed by phosphate acyltransferase: plsX (GOB94_12015).

This pathway is Glycerolipid metabolism - Granulicella sp. 5B5.
KEGG pathway grb00561
Class: Metabolism > Lipid metabolism
